UMP biosynthesis I in Klebsiella variicola
Subsystem of Klebsiella_variicola_Metacyc (JunGeng/Microbiota-D3), a genome-scale metabolic model of Klebsiella variicola. It holds 6 reactions and 7 genes.

reaction | equation | compartment | EC | gene rule | PMID
dihydroorotase;dihydrooratase | (S)-dihydroorotate + H2O <-> N-carbamoyl-L-aspartate + H+ | system | 3.5.2.3 | WP_008805970.1 | -
aspartate carbamoyltransferase;aspartate transcarbamylase | carbamoyl phosphate + L-aspartate <-> N-carbamoyl-L-aspartate + H+ + phosphate | system | 2.1.3.2 | WP_002886927.1 | -
carbamoyl phosphate synthase;carbamoyl-phosphate synthetase;carbamoyl phosphate synthetase;glutamine-dependent carbamoyl-phosphate synthase;carbamoyl-phosphate synthase (glutamine-hydrolysing) | 2 ATP + L-glutamine + hydrogencarbonate + H2O -> 2 ADP + carbamoyl phosphate + L-glutamate + 2 H+ + phosphate | system | 6.3.5.5 | WP_008807485.1 or WP_012542883.1 | -
dihydroorotate dehydrogenase | (S)-dihydroorotate + ETR-Quinones -> ETR-Quinols + orotate | system | 1.3.5.2 | WP_002898303.1 | -
orotate phosphoribosyltransferase | orotidine 5'-phosphate + diphosphate <-> orotate + 5-phospho-alpha-D-ribose 1-diphosphate | system | 2.4.2.10 | WP_008806829.1 | -
orotidine-5'-phosphate decarboxylase;orotidine 5'-phosphate decarboxylase | orotidine 5'-phosphate + H+ -> CO2 + UMP | system | 4.1.1.23 | WP_022065864.1 | -